Pathway: alpha-Linolenic acid metabolism - Shewanella baltica OS678
KEGG pathway sbt00592
Organism: Shewanella baltica OS678 (Prokaryotes > Bacteria > other Gammaproteobacteria > Shewanella)
Projected from a reference pathway through KEGG orthologs, so not all of it need apply to this organism.
Class: Metabolism > Lipid metabolism

Reactions
* 3-Oxo-OPC8-CoA => OPC6-CoA. OPC6-CoA + Acetyl-CoA <=> CoA + 3-Oxo-OPC8-CoA (R07891, EC 2.3.1.16). Catalysed by acetyl-CoA acyltransferase: Sbal678_2865, Sbal678_0019.
* 3-Oxo-OPC6-CoA => OPC4-CoA. OPC4-CoA + Acetyl-CoA <=> CoA + 3-Oxo-OPC6-CoA (R07895, EC 2.3.1.16). Catalysed by acetyl-CoA acyltransferase: Sbal678_2865, Sbal678_0019.
* 3-Oxo-OPC4-CoA => (+)-7-Isojasmonic acid CoA. (+)-7-Isojasmonic acid CoA + Acetyl-CoA <=> CoA + 3-Oxo-OPC4-CoA (R07899, EC 2.3.1.16). Catalysed by acetyl-CoA acyltransferase: Sbal678_2865, Sbal678_0019.
* Phosphatidylcholine => (9Z,12Z,15Z)-Octadecatrienoic acid. Phosphatidylcholine + H2O <=> 1-Acyl-sn-glycero-3-phosphocholine + (9Z,12Z,15Z)-Octadecatrienoic acid (R07859, EC 3.1.1.4). Catalysed by phospholipase A1/A2: Sbal678_0987.
* Phosphatidylcholine => (9Z,12Z,15Z)-Octadecatrienoic acid. Phosphatidylcholine + H2O <=> 2-Acyl-sn-glycero-3-phosphocholine + (9Z,12Z,15Z)-Octadecatrienoic acid (R07860, EC 3.1.1.32). Catalysed by phospholipase A1/A2: Sbal678_0987.
